Glycerophospholipid metabolism in Clostridium botulinum F str. 230613 (part 1 of 2)
Subsystem of AGORA 1.03 Clostridium botulinum F str. 230613, a genome-scale metabolic model of Clostridium botulinum F str. 230613. It holds 189 reactions and 30 genes.

1. 14-methyl-hexa-decanoyl-ACP[acyl-carrier-protein] transferase
   14-methyl-hexa-decanoyl-ACP + CoA <=> acyl carrier protein + fa12coa,Anteiso-C17:0 CoA Anteisoheptadecanoyl-CoA  (cytosol)
   Genes: g.3249.peg.3506

2. 2-methylbutanoyl-CoA[acyl-carrier-protein] transferase
   2-methylbutanoyl-CoA(4-) + acyl carrier protein <=> 2-methylbutanoyl-ACP,2-methylbutyryl-ACP + CoA  (cytosol)
   Genes: g.3249.peg.3506

3. 12-methyl-tetra-decanoyl-ACP[acyl-carrier-protein] transferase
   12-methyl-tetra-decanoyl-ACP + CoA <=> acyl carrier protein + fa4coa,Anteiso-C15:0 CoA Anteisopentadecanoyl-CoA  (cytosol)
   Genes: g.3249.peg.3506

4. 2-methylpropionyl-CoA[acyl-carrier-protein] transferase
   acyl carrier protein + isobutyryl-CoA(4-) <=> 2-methylpropionyl-ACP,isobutyryl-ACP + CoA  (cytosol)
   Genes: g.3249.peg.3506

5. 14-methyl-pentadecanoyl-ACP[acyl-carrier-protein] transferase
   14-methyl-pentadecanoyl-ACP + CoA <=> acyl carrier protein + fa6coa,Iso-C16:0 CoA Isohexadecanoyl-CoA  (cytosol)
   Genes: g.3249.peg.3506

6. 15-methyl-hexa-decanoyl-ACP[acyl-carrier-protein] transferase
   15-methyl-hexa-decanoyl-ACP + CoA <=> acyl carrier protein + fa11coa, Iso-C17:0 CoA Isoheptadecanoyl-CoA  (cytosol)
   Genes: g.3249.peg.3506

7. 13-methyl-tetra-decanoyl-ACP[acyl-carrier-protein] transferase
   13-methyl-tetra-decanoyl-ACP + CoA <=> acyl carrier protein + fa3coa,Iso-C15:0 CoA Isopentadecanoyl-CoA  (cytosol)
   Genes: g.3249.peg.3506

8. 12-methyl-tridecanoyl-ACP[acyl-carrier-protein] transferase
   12-methyl-tridecanoyl-ACP + CoA <=> acyl carrier protein + fa1coa,Iso-C14:0 CoA Isotetradecanoyl-CoA  (cytosol)
   Genes: g.3249.peg.3506

9. 3-methylbutanoyl-CoA[acyl-carrier-protein] transferase
   acyl carrier protein + Isovaleryl-CoA <=> 3-methylbutanoyl-ACP,isovaleryl-ACP + CoA  (cytosol)
   Genes: g.3249.peg.3506

10. hexadecanoyl-ACP[acyl-carrier-protein] transferase
   CoA + Palmitoyl-ACP (n-C16:0ACP) <=> acyl carrier protein + Palmitoyl-CoA (n-C16:0CoA)  (cytosol)
   Genes: g.3249.peg.3506

11. stearyl-ACP[acyl-carrier-protein] transferase
   CoA + Octadecanoyl-ACP (n-C18:0ACP) <=> acyl carrier protein + Stearoyl-CoA (n-C18:0CoA)  (cytosol)
   Genes: g.3249.peg.3506

12. tetradecanoyl-ACP[acyl-carrier-protein] transferase
   CoA + Myristoyl-ACP (n-C14:0ACP) <=> acyl carrier protein + Tetradecanoyl-CoA (n-C14:0CoA)  (cytosol)
   Genes: g.3249.peg.3506

13. myristoyl-1-acylglycerol-3-phosphate O-acyltransferase
   1-tetradecanoyl-sn-glycerol 3-phosphate + Tetradecanoyl-CoA (n-C14:0CoA) => CoA + 1,2-ditetradecanoyl-sn-glycerol 3-phosphate  (cytosol)
   Genes: g.3249.peg.3035 or g.3249.peg.1137

14. CDP-diacylglycerol synthetase (n-C14:0), EC 2.7.7.41
   CTP + H+ + 1,2-ditetradecanoyl-sn-glycerol 3-phosphate => CDP-1,2-ditetradecanoylglycerol + Diphosphate  (cytosol)
   Genes: g.3249.peg.1281

15. Phosphatidylglycerol synthase (n-C14:0)
   CDP-1,2-ditetradecanoylglycerol + Glycerol 3-phosphate => CMP + H+ + Phosphatidylglycerophosphate (ditetradecanoyl, n-C14:0)  (cytosol)
   Genes: g.3249.peg.341 or g.3249.peg.1348

16. phosphatidylglycerol phosphate phosphatase (n-C14:0)
   H2O + Phosphatidylglycerophosphate (ditetradecanoyl, n-C14:0) => Phosphatidylglycerol (ditetradecanoyl, n-C14:0) + phosphate  (cytosol)
   Genes: g.3249.peg.3389

17. myristoyl-cardiolipin synthase
   2 Phosphatidylglycerol (ditetradecanoyl, n-C14:0) <=> cardiolipin (tetratetradecanoyl, n-C14:0) + Glycerol  (cytosol)
   Genes: g.3249.peg.2947

18. palmitoyl-cardiolipin synthase
   2 Phosphatidylglycerol (dihexadecanoyl, n-C16:0) <=> cardiolipin (tetrahexadecanoyl, n-C16:0) + Glycerol  (cytosol)
   Genes: g.3249.peg.2947

19. stearoyl-cardiolipin synthase
   2 Phosphatidylglycerol (dioctadecanoyl, n-C18:0) <=> cardiolipin (tetraoctadecanoyl, n-C18:0) + Glycerol  (cytosol)
   Genes: g.3249.peg.2947

20. anteisopentadecanoyl-cardiolipin synthase
   2 Phosphatidylglycerol (12-methyl-tetradecanoyl, anteiso-C15) <=> cardiolipin (12-methyl-tetradecanoyl, anteiso-C15) + Glycerol  (cytosol)
   Genes: g.3249.peg.2947

21. anteisoheptadecanoyl-cardiolipin synthase
   2 Phosphatidylglycerol (14-methyl-hexadecanoyl, anteiso-C17) <=> cardiolipin (14-methyl-hexadecanoyl, anteiso-C17) + Glycerol  (cytosol)
   Genes: g.3249.peg.2947

22. isotetradecanoyl-cardiolipin synthase
   2 Phosphatidylglycerol (12-methyltridecanoyl, iso-C14) <=> cardiolipin (12-methyl-tridecanoyl, iso-C14) + Glycerol  (cytosol)
   Genes: g.3249.peg.2947

23. isopentadecanoyl-cardiolipin synthase
   2 Phosphatidylglycerol (13-methyltetradecanoyl, iso-C15) <=> cardiolipin (13-methyl-tetradecanoyl, iso-C15) + Glycerol  (cytosol)
   Genes: g.3249.peg.2947

24. isohexadecanoyl-cardiolipin synthase
   2 Phosphatidylglycerol (14-methylpentadecanoyl, iso-C16) <=> cardiolipin (14-methyl-pentadecanoyl, iso-C16) + Glycerol  (cytosol)
   Genes: g.3249.peg.2947

25. isoheptadecanoyl-cardiolipin synthase
   2 Phosphatidylglycerol (15-methyl-hexadecanoyl, iso-C17) <=> cardiolipin (15-methyl-hexadecanoyl, iso-C17) + Glycerol  (cytosol)
   Genes: g.3249.peg.2947

26. Glycerol dehydrogenase, EC 1.1.1.6
   Glycerol + NAD+ => glycerone + H+ + NADH  (cytosol)
   Genes: ((g.3249.peg.645 or g.3249.peg.1408)) or ((g.3249.peg.1408 or g.3249.peg.645))

27. dihydroxyacetone kinase, EC 2.7.1.29
   ATP + glycerone => ADP + Dihydroxyacetone phosphate + H+  (cytosol)
   Genes: ((g.3249.peg.827)) or ((g.3249.peg.1506))

28. Glycerol-3-Phosphate Dehydrogenase (NAD), EC 1.1.1.8, 1.1.1.94
   Glycerol 3-phosphate + NAD+ <=> Dihydroxyacetone phosphate + H+ + NADH  (cytosol)
   Genes: ((g.3249.peg.1608 or g.3249.peg.1734)) or ((g.3249.peg.1608 or g.3249.peg.1734))

29. glycerol-3-phosphate dehydrogenase (NADP), EC 1.1.1.94
   Glycerol 3-phosphate + NADP+ <=> Dihydroxyacetone phosphate + H+ + NADPH  (cytosol)
   Genes: ((g.3249.peg.1734 or g.3249.peg.1608)) or ((g.3249.peg.1734 or g.3249.peg.1608))

30. glycerol 3 phosphate dehydrogenase FAD
   FAD + Glycerol 3-phosphate <=> Dihydroxyacetone phosphate + FADH2  (cytosol)
   Genes: g.3249.peg.1167 or g.3249.peg.308 or g.3249.peg.427

31. Glycerol Kinase, EC 2.7.1.30
   ATP + Glycerol => ADP + Glycerol 3-phosphate + H+  (cytosol)
   Genes: g.3249.peg.2555

32. glycerol-3-phosphate acyltransferase (C12:0), EC 2.3.1.15
   Dodecanoyl-ACP (n-C12:0ACP) + Glycerol 3-phosphate => 1-acyl-sn-glycerol 3-phosphate(2-) + acyl carrier protein  (cytosol)
   Genes: g.3249.peg.1488

33. 1-tetradecanoyl-sn-glycerol 3-phosphate O-acyltransferase (n-C12:0), EC 2.3.1.51
   1-acyl-sn-glycerol 3-phosphate(2-) + Dodecanoyl-ACP (n-C12:0ACP) => acyl carrier protein + 1,2-didodecanoyl-sn-glycerol 3-phosphate  (cytosol)
   Genes: g.3249.peg.3035 or g.3249.peg.1137

34. CDP-diacylglycerol synthetase (n-C12:0), EC 2.7.7.41
   CTP + H+ + 1,2-didodecanoyl-sn-glycerol 3-phosphate => CDP-1,2-didodecanoylglycerol + Diphosphate  (cytosol)
   Genes: g.3249.peg.1281

35. Phosphatidylglycerol synthase (n-C12:0), EC 2.7.8.5
   CDP-1,2-didodecanoylglycerol + Glycerol 3-phosphate => CMP + H+ + Phosphatidylglycerophosphate (didodecanoyl, n-C12:0)  (cytosol)
   Genes: g.3249.peg.341 or g.3249.peg.1348

36. phosphatidylglycerol phosphate phosphatase (n-C14:0), EC 3.1.3.27
   H2O + Phosphatidylglycerophosphate (didodecanoyl, n-C12:0) => Phosphatidylglycerol (didodecanoyl, n-C12:0) + phosphate  (cytosol)
   Genes: g.3249.peg.3389

37. Phosphatidylserine syntase (n-C12:0), EC 2.7.8.8
   CDP-1,2-didodecanoylglycerol + L-serine => CMP + H+ + phosphatidylserine (didodecanoyl, n-C12:0)  (cytosol)
   Genes: g.3249.peg.1982

38. Phosphatidylserine decarboxylase (n-C12:0), EC 4.1.1.65
   H+ + phosphatidylserine (didodecanoyl, n-C12:0) => CO2 + phosphatidylethanolamine (didodecanoyl, n-C12:0)  (cytosol)
   Genes: g.3249.peg.995

39. Lysophospholipase L1 (2-acylglycerophosphotidate, n-C12:0)
   1-acyl-sn-glycerol 3-phosphate(2-) + H2O => laurate + Glycerol 3-phosphate + H+  (cytosol)
   Genes: g.3249.peg.3789

40. glycerol-3-phosphate acyltransferase (C14:0), EC 2.3.1.15
   Glycerol 3-phosphate + Myristoyl-ACP (n-C14:0ACP) => 1-tetradecanoyl-sn-glycerol 3-phosphate + acyl carrier protein  (cytosol)
   Genes: g.3249.peg.1488

41. 1-tetradecanoyl-sn-glycerol 3-phosphate O-acyltransferase (n-C14:0), EC 2.3.1.51
   1-tetradecanoyl-sn-glycerol 3-phosphate + Myristoyl-ACP (n-C14:0ACP) => acyl carrier protein + 1,2-ditetradecanoyl-sn-glycerol 3-phosphate  (cytosol)
   Genes: g.3249.peg.3035 or g.3249.peg.1137

42. Lysophospholipase L1 (2-acylglycerophosphotidate, n-C14:0)
   1-tetradecanoyl-sn-glycerol 3-phosphate + H2O => Glycerol 3-phosphate + H+ + tetradecanoate (n-C14:0)  (cytosol)
   Genes: g.3249.peg.3789

43. glycerol-3-phosphate acyltransferase (C14:1), EC 2.3.1.15
   Glycerol 3-phosphate + cis-tetradec-7-enoyl-[acyl-carrier protein] (n-C14:1) => 1-tetradec-7-enoyl-sn-glycerol 3-phosphate + acyl carrier protein  (cytosol)
   Genes: g.3249.peg.1488

44. 1-tetradec-7-enoyl-sn-glycerol 3-phosphate O-acyltransferase (n-C14:1), EC 2.3.1.51
   1-tetradec-7-enoyl-sn-glycerol 3-phosphate + cis-tetradec-7-enoyl-[acyl-carrier protein] (n-C14:1) => acyl carrier protein + 1,2-ditetradec-7-enoyl-sn-glycerol 3-phosphate  (cytosol)
   Genes: g.3249.peg.1137 or g.3249.peg.3035

45. CDP-diacylglycerol synthetase (n-C14:1), EC 2.7.7.41
   CTP + H+ + 1,2-ditetradec-7-enoyl-sn-glycerol 3-phosphate => CDP-1,2-ditetradec-7-enoylglycerol + Diphosphate  (cytosol)
   Genes: g.3249.peg.1281

46. Phosphatidylglycerol synthase (n-C14:1)
   CDP-1,2-ditetradec-7-enoylglycerol + Glycerol 3-phosphate => CMP + H+ + Phosphatidylglycerophosphate (ditetradec-7-enoyl, n-C14:1)  (cytosol)
   Genes: g.3249.peg.1348 or g.3249.peg.341

47. phosphatidylglycerol phosphate phosphatase (n-C14:1)
   H2O + Phosphatidylglycerophosphate (ditetradec-7-enoyl, n-C14:1) => Phosphatidylglycerol (ditetradec-7-enoyl, n-C14:1) + phosphate  (cytosol)
   Genes: g.3249.peg.3389

48. Phosphatidylserine syntase (n-C14:1)
   CDP-1,2-ditetradec-7-enoylglycerol + L-serine => CMP + H+ + phosphatidylserine (ditetradec-7-enoyl, n-C14:1)  (cytosol)
   Genes: g.3249.peg.1982

49. Phosphatidylserine decarboxylase (n-C14:1)
   H+ + phosphatidylserine (ditetradec-7-enoyl, n-C14:1) => CO2 + phosphatidylethanolamine (ditetradec-7-enoyl, n-C14:1)  (cytosol)
   Genes: g.3249.peg.995

50. Lysophospholipase L1 (2-acylglycerophosphotidate, n-C14:1)
   1-tetradec-7-enoyl-sn-glycerol 3-phosphate + H2O => Glycerol 3-phosphate + H+ + tetradecenoate (n-C14:1)  (cytosol)
   Genes: g.3249.peg.3789

51. glycerol-3-phosphate acyltransferase (C16:0), EC 2.3.1.15
   Glycerol 3-phosphate + Palmitoyl-ACP (n-C16:0ACP) => 1-hexadecanoyl-sn-glycerol 3-phosphate + acyl carrier protein  (cytosol)
   Genes: g.3249.peg.1488

52. palmitoyl-1-acylglycerol-3-phosphate O-acyltransferase
   1-hexadecanoyl-sn-glycerol 3-phosphate + Palmitoyl-CoA (n-C16:0CoA) => CoA + 1,2-dihexadecanoyl-sn-glycerol 3-phosphate  (cytosol)
   Genes: g.3249.peg.1137 or g.3249.peg.3035

53. CDP-diacylglycerol synthetase (n-C16:0), EC 2.7.7.41
   CTP + H+ + 1,2-dihexadecanoyl-sn-glycerol 3-phosphate => CDP-1,2-dihexadecanoylglycerol + Diphosphate  (cytosol)
   Genes: g.3249.peg.1281

54. Phosphatidylglycerol synthase (n-C16:0), EC 2.7.8.5
   CDP-1,2-dihexadecanoylglycerol + Glycerol 3-phosphate => CMP + H+ + Phosphatidylglycerophosphate (dihexadecanoyl, n-C16:0)  (cytosol)
   Genes: g.3249.peg.341 or g.3249.peg.1348

55. phosphatidylglycerol phosphate phosphatase (n-C16:0), EC 3.1.3.27
   H2O + Phosphatidylglycerophosphate (dihexadecanoyl, n-C16:0) => Phosphatidylglycerol (dihexadecanoyl, n-C16:0) + phosphate  (cytosol)
   Genes: g.3249.peg.3389

56. Phosphatidylserine syntase (n-C16:0), EC 2.7.8.8
   CDP-1,2-dihexadecanoylglycerol + L-serine => CMP + H+ + phosphatidylserine (dihexadecanoyl, n-C16:0)  (cytosol)
   Genes: g.3249.peg.1982

57. Phosphatidylserine decarboxylase (n-C16:0), EC 4.1.1.65
   H+ + phosphatidylserine (dihexadecanoyl, n-C16:0) => CO2 + phosphatidylethanolamine (dihexadecanoyl, n-C16:0)  (cytosol)
   Genes: g.3249.peg.995

58. 1-hexadecanoyl-sn-glycerol 3-phosphate O-acyltransferase (n-C16:0), EC 2.3.1.51
   1-hexadecanoyl-sn-glycerol 3-phosphate + Palmitoyl-ACP (n-C16:0ACP) => acyl carrier protein + 1,2-dihexadecanoyl-sn-glycerol 3-phosphate  (cytosol)
   Genes: g.3249.peg.1137 or g.3249.peg.3035

59. Lysophospholipase L1 (2-acylglycerophosphotidate, n-C16:0)
   1-hexadecanoyl-sn-glycerol 3-phosphate + H2O => Glycerol 3-phosphate + H+ + Hexadecanoate (n-C16:0)  (cytosol)
   Genes: g.3249.peg.3789

60. glycerol-3-phosphate acyltransferase (C16:1), EC 2.3.1.15
   Glycerol 3-phosphate + cis-hexadec-9-enoyl-[acyl-carrier protein] (n-C16:1) => 1-hexadec-9-enoyl-sn-glycerol 3-phosphate + acyl carrier protein  (cytosol)
   Genes: g.3249.peg.1488

61. 1-hexadec-7-enoyl-sn-glycerol 3-phosphate O-acyltransferase (n-C16:1), EC 2.3.1.51
   1-hexadec-9-enoyl-sn-glycerol 3-phosphate + cis-hexadec-9-enoyl-[acyl-carrier protein] (n-C16:1) => acyl carrier protein + 1,2-dihexadec-9-enoyl-sn-glycerol 3-phosphate  (cytosol)
   Genes: g.3249.peg.1137 or g.3249.peg.3035

62. CDP-diacylglycerol synthetase (n-C16:1), EC 2.7.7.41
   CTP + H+ + 1,2-dihexadec-9-enoyl-sn-glycerol 3-phosphate => CDP-1,2-dihexadec-9-enoylglycerol + Diphosphate  (cytosol)
   Genes: g.3249.peg.1281

63. Phosphatidylglycerol synthase (n-C16:1), EC 2.7.8.5
   CDP-1,2-dihexadec-9-enoylglycerol + Glycerol 3-phosphate => CMP + H+ + Phosphatidylglycerophosphate (dihexadec-9-enoyl, n-C16:1)  (cytosol)
   Genes: g.3249.peg.1348 or g.3249.peg.341

64. phosphatidylglycerol phosphate phosphatase (n-C16:1), EC 3.1.3.27
   H2O + Phosphatidylglycerophosphate (dihexadec-9-enoyl, n-C16:1) => Phosphatidylglycerol (dihexadec-9-enoyl, n-C16:1) + phosphate  (cytosol)
   Genes: g.3249.peg.3389

65. Phosphatidylserine syntase (n-C16:1), EC 2.7.8.8
   CDP-1,2-dihexadec-9-enoylglycerol + L-serine => CMP + H+ + phosphatidylserine (dihexadec-9-enoyl, n-C16:1)  (cytosol)
   Genes: g.3249.peg.1982

66. Phosphatidylserine decarboxylase (n-C16:1), EC 4.1.1.65
   H+ + phosphatidylserine (dihexadec-9-enoyl, n-C16:1) => CO2 + phosphatidylethanolamine (dihexadec-9enoyl, n-C16:1)  (cytosol)
   Genes: g.3249.peg.995

67. Lysophospholipase L1 (2-acylglycerophosphotidate, n-C16:1)
   1-hexadec-9-enoyl-sn-glycerol 3-phosphate + H2O => Glycerol 3-phosphate + H+ + Hexadecenoate (n-C16:1)  (cytosol)
   Genes: g.3249.peg.3789

68. glycerol-3-phosphate acyltransferase (C18:0), EC 2.3.1.15
   Glycerol 3-phosphate + Octadecanoyl-ACP (n-C18:0ACP) => 1-octadecanoyl-sn-glycerol 3-phosphate + acyl carrier protein  (cytosol)
   Genes: g.3249.peg.1488

69. stearoyl-1-acylglycerol-3-phosphate O-acyltransferase
   1-octadecanoyl-sn-glycerol 3-phosphate + Stearoyl-CoA (n-C18:0CoA) => CoA + 1,2-dioctadecanoyl-sn-glycerol 3-phosphate  (cytosol)
   Genes: g.3249.peg.1137 or g.3249.peg.3035

70. CDP-diacylglycerol synthetase (n-C18:0), EC 2.7.7.41
   CTP + H+ + 1,2-dioctadecanoyl-sn-glycerol 3-phosphate => CDP-1,2-dioctadecanoylglycerol + Diphosphate  (cytosol)
   Genes: g.3249.peg.1281

71. Phosphatidylglycerol synthase (n-C18:0), EC 2.7.8.5
   CDP-1,2-dioctadecanoylglycerol + Glycerol 3-phosphate => CMP + H+ + Phosphatidylglycerophosphate (dioctadecanoyl, n-C18:0)  (cytosol)
   Genes: g.3249.peg.341 or g.3249.peg.1348

72. phosphatidylglycerol phosphate phosphatase (n-C18:0), EC 3.1.3.27
   H2O + Phosphatidylglycerophosphate (dioctadecanoyl, n-C18:0) => Phosphatidylglycerol (dioctadecanoyl, n-C18:0) + phosphate  (cytosol)
   Genes: g.3249.peg.3389

73. Phosphatidylserine syntase (n-C18:0), EC 2.7.8.8
   CDP-1,2-dioctadecanoylglycerol + L-serine => CMP + H+ + phosphatidylserine (dioctadecanoyl, n-C18:0)  (cytosol)
   Genes: g.3249.peg.1982

74. Phosphatidylserine decarboxylase (n-C18:0), EC 4.1.1.65
   H+ + phosphatidylserine (dioctadecanoyl, n-C18:0) => CO2 + phosphatidylethanolamine (dioctadecanoyl, n-C18:0)  (cytosol)
   Genes: g.3249.peg.995

75. Phosphatidate phosphatase (n-C18:0)
   H2O + 1,2-dioctadecanoyl-sn-glycerol 3-phosphate => 1,2-Diacyl-sn-glycerol (dioctadecanoyl, n-C18:0) + phosphate  (cytosol)

76. diacylglycerol kinase (n-C18:0)
   1,2-Diacyl-sn-glycerol (dioctadecanoyl, n-C18:0) + ATP => ADP + H+ + 1,2-dioctadecanoyl-sn-glycerol 3-phosphate  (cytosol)
   Genes: g.3249.peg.2690

77. 1-octadecanoyl-sn-glycerol 3-phosphate O-acyltransferase (n-C18:0), EC 2.3.1.51
   1-octadecanoyl-sn-glycerol 3-phosphate + Octadecanoyl-ACP (n-C18:0ACP) => acyl carrier protein + 1,2-dioctadecanoyl-sn-glycerol 3-phosphate  (cytosol)
   Genes: g.3249.peg.3035 or g.3249.peg.1137

78. Lysophospholipase L1 (2-acylglycerophosphotidate, n-C18:0)
   1-octadecanoyl-sn-glycerol 3-phosphate + H2O => Glycerol 3-phosphate + H+ + octadecanoate (n-C18:0)  (cytosol)
   Genes: g.3249.peg.3789

79. glycerol-3-phosphate acyltransferase (C18:1), EC 2.3.1.15
   Glycerol 3-phosphate + cis-octadec-11-enoyl-[acyl-carrier protein] (n-C18:1) => 1-octadec-11-enoyl-sn-glycerol 3-phosphate + acyl carrier protein  (cytosol)
   Genes: g.3249.peg.1488

80. 1-octadec-7-enoyl-sn-glycerol 3-phosphate O-acyltransferase (n-C18:1), EC 2.3.1.51
   1-octadec-11-enoyl-sn-glycerol 3-phosphate + cis-octadec-11-enoyl-[acyl-carrier protein] (n-C18:1) => acyl carrier protein + 1,2-dioctadec-11-enoyl-sn-glycerol 3-phosphate  (cytosol)
   Genes: g.3249.peg.3035 or g.3249.peg.1137

81. CDP-diacylglycerol synthetase (n-C18:1), EC 2.7.7.41
   CTP + H+ + 1,2-dioctadec-11-enoyl-sn-glycerol 3-phosphate => CDP-1,2-dioctadec-11-enoylglycerol + Diphosphate  (cytosol)
   Genes: g.3249.peg.1281

82. Phosphatidylglycerol synthase (n-C18:1), EC 2.7.8.5
   CDP-1,2-dioctadec-11-enoylglycerol + Glycerol 3-phosphate => CMP + H+ + Phosphatidylglycerophosphate (dioctadec-11-enoyl, n-C18:1)  (cytosol)
   Genes: g.3249.peg.341 or g.3249.peg.1348

83. phosphatidylglycerol phosphate phosphatase (n-C18:1), EC 3.1.3.27
   H2O + Phosphatidylglycerophosphate (dioctadec-11-enoyl, n-C18:1) => Phosphatidylglycerol (dioctadec-11-enoyl, n-C18:1) + phosphate  (cytosol)
   Genes: g.3249.peg.3389

84. Phosphatidylserine syntase (n-C18:1), EC 2.7.8.8
   CDP-1,2-dioctadec-11-enoylglycerol + L-serine => CMP + H+ + phosphatidylserine (dioctadec-11-enoyl, n-C18:1)  (cytosol)
   Genes: g.3249.peg.1982

85. Phosphatidylserine decarboxylase (n-C18:1), EC 4.1.1.65
   H+ + phosphatidylserine (dioctadec-11-enoyl, n-C18:1) => CO2 + phosphatidylethanolamine (dioctadec-11-enoyl, n-C18:1)  (cytosol)
   Genes: g.3249.peg.995

86. Lysophospholipase L1 (2-acylglycerophosphotidate, n-C18:1)
   1-octadec-11-enoyl-sn-glycerol 3-phosphate + H2O => Glycerol 3-phosphate + H+ + octadecenoate (n-C18:1)  (cytosol)
   Genes: g.3249.peg.3789

87. anteisopentadecanoyl-glycerol-3-phosphate O-acyltransferase
   fa4coa,Anteiso-C15:0 CoA Anteisopentadecanoyl-CoA + Glycerol 3-phosphate + H+ => 1-anteisopentadecanoyl-sn-glycerol 3-phosphate (12-methyl-tetradecanoyl, anteiso-C15) + CoA  (cytosol)
   Genes: g.3249.peg.1488

88. anteisopentadecanoyl-1-acylglycerol-3-phosphate O-acyltransferase
   1-anteisopentadecanoyl-sn-glycerol 3-phosphate (12-methyl-tetradecanoyl, anteiso-C15) + fa4coa,Anteiso-C15:0 CoA Anteisopentadecanoyl-CoA => CoA + H+ + 1,2-dianteisopentadecanoyl-sn-glycerol 3-phosphate (12-methyl-tetradecanoyl, anteiso-C15)  (cytosol)
   Genes: g.3249.peg.3035 or g.3249.peg.1137

89. anteisopentadecanoyl-phosphatidate cytidylyltransferase
   CTP + H+ + 1,2-dianteisopentadecanoyl-sn-glycerol 3-phosphate (12-methyl-tetradecanoyl, anteiso-C15) => CDP-1,2-dianteisopentadecanoylglycerol (12-methyl-tetradecanoyl, anteiso-C15) + Diphosphate  (cytosol)
   Genes: g.3249.peg.1281

90. anteisopentadecanoyl-CDPdiacylglycerolsn-glycerol-3-phosphate 3-phosphatidyltransferase
   CDP-1,2-dianteisopentadecanoylglycerol (12-methyl-tetradecanoyl, anteiso-C15) + Glycerol 3-phosphate => CMP + H+ + Phosphatidylglycerophosphate (12-methyl-tetradecanoyl, anteiso-C15)  (cytosol)
   Genes: g.3249.peg.1348 or g.3249.peg.341

91. anteisopentadecanoyl-Phosphatidylglycerophosphate phosphohydrolase
   H2O + Phosphatidylglycerophosphate (12-methyl-tetradecanoyl, anteiso-C15) => Phosphatidylglycerol (12-methyl-tetradecanoyl, anteiso-C15) + phosphate  (cytosol)
   Genes: g.3249.peg.3389

92. anteisopentadecanoyl-CDPdiacylglycerol-serine O-phosphatidyltransferase
   CDP-1,2-dianteisopentadecanoylglycerol (12-methyl-tetradecanoyl, anteiso-C15) + L-serine => CMP + H+ + Phosphatidylserine (12-methyl-tetradecanoyl, anteiso-C15)  (cytosol)
   Genes: g.3249.peg.1982

93. anteisopentadecanoyl-phosphatidylserine decarboxylase
   H+ + Phosphatidylserine (12-methyl-tetradecanoyl, anteiso-C15) => CO2 + Phosphatidylethanolamine (12-methyl-tetradecanoyl, anteiso-C15)  (cytosol)
   Genes: g.3249.peg.995

94. anteisoheptadecanoyl-glycerol-3-phosphate O-acyltransferase
   fa12coa,Anteiso-C17:0 CoA Anteisoheptadecanoyl-CoA + Glycerol 3-phosphate => 1-anteisoheptadecanoyl-sn-glycerol 3-phosphate (14-methyl-hexadecanoyl, anteiso-C17) + CoA  (cytosol)
   Genes: g.3249.peg.1488

95. anteisoheptadecanoyl-1-acylglycerol-3-phosphate O-acyltransferase
   1-anteisoheptadecanoyl-sn-glycerol 3-phosphate (14-methyl-hexadecanoyl, anteiso-C17) + fa12coa,Anteiso-C17:0 CoA Anteisoheptadecanoyl-CoA => CoA + 1,2-dianteisoheptadecanoyl-sn-glycerol 3-phosphate (14-methyl-hexadecanoyl, anteiso-C17)  (cytosol)
   Genes: g.3249.peg.3035 or g.3249.peg.1137

96. anteisoheptadecanoyl-phosphatidate cytidylyltransferase
   CTP + H+ + 1,2-dianteisoheptadecanoyl-sn-glycerol 3-phosphate (14-methyl-hexadecanoyl, anteiso-C17) => CDP-1,2-dianteisoheptadecanoylglycerol (14-methyl-hexadecanoyl, anteiso-C17) + Diphosphate  (cytosol)
   Genes: g.3249.peg.1281

97. anteisoheptadecanoyl-CDPdiacylglycerolsn-glycerol-3-phosphate 3-phosphatidyltransferase
   CDP-1,2-dianteisoheptadecanoylglycerol (14-methyl-hexadecanoyl, anteiso-C17) + Glycerol 3-phosphate => CMP + H+ + Phosphatidylglycerophosphate (14-methyl-hexadecanoyl, anteiso-C17)  (cytosol)
   Genes: g.3249.peg.1348 or g.3249.peg.341